One subsystem of m9-EX_glc_e:7.44Context_Model (extrevaro/e-merlin), a genome-scale metabolic model of Pseudomonas putida KT2440: 15 reactions and 17 genes.
The model file names no subsystems; reactions are grouped by the subsystem or pathway that their identifiers have in BiGG, VMH, KEGG or MetaCyc, so a group may be only a fragment of its pathway.

reaction | equation | compartment | EC | gene rule | PMID
L PipecolateNADP 2 oxidoreductase | Delta1-Piperideine-2-carboxylate + H+ + NADPH → L-pipecolic acid; piperidine-2-carboxylic acid + NADP+ | cytosol | 1.5.1.1, 1.5.1.21, 1.5.1.25 | PP_3591 | -
L Pipecolateoxygen 1 6 oxidoreductase | L-pipecolic acid; piperidine-2-carboxylic acid + O2 → Hydrogen peroxide + H+ + 2,3,4,5-Tetrahydropyridine-2-carboxylate | cytosol | 1.5.3.7 | PP_5257 | -
Lysine oxygenase | L-Lysine + O2 → 5-Aminopentanamide + CO2 + H2O + H+ | cytosol | 1.13.12.2 | PP_0383 | -
5 aminopentanamide amidohydrolase | 5-Aminopentanamide + H2O + H+ → 5-Aminopentanoate + Ammonium | cytosol | - | PP_0382 | -
5-aminopentanoate:2-oxoglutarate aminotransferase | 5-Aminopentanoate + 2-Oxoglutarate ⇌ L-Glutamate + 5-Oxopentanoate | cytosol | 2.6.1.48 | PP_0214 | -
Glutarate-semialdehyde:NAD+ oxidoreductase | H2O + NAD+ + 5-Oxopentanoate ⇌ Glutarate + 2 H+ + NADH | cytosol | 1.2.1.20 | PP_0213 | -
Glutarate hydroxylase | 2-Oxoglutarate + Glutarate + O2 → (S)-2-Hydroxyglutarate + CO2 + Succinate | cytosol | - | PP_2909 | -
Lysine racemase | L-Lysine ⇌ D-Lysine | cytosol | 5.1.1.5, 5.1.1.9 | PP_3722 | -
D Amino acid dehydrogenase | FAD + H2O + D-Lysine → 6-Amino-2-oxohexanoate + FADH2 + Ammonium | cytosol | - | PP_2246 or PP_3596 or PP_4434 or PP_5270 | -
D Lysine2 oxoglutarate aminotransferase | 2-Oxoglutarate + D-Lysine ⇌ 6-Amino-2-oxohexanoate + D-Glutamate | cytosol | - | PP_3590 | -
D Lysinepyruvate aminotransferase | D-Lysine + Pyruvate ⇌ 6-Amino-2-oxohexanoate + D-Alanine | cytosol | - | PP_3590 | -
2 Oxoadipatelipoamde 2 oxidoreductase decarboxylating and acceptor succinylating | 2 Oxoadipate C6H6O5 + H+ + Lipoamide C8H15NOS2 → S-Glutaryldihydrolipoamide + CO2 | cytosol | 1.2.4.2 | PP_4188 | -
Glutaryl CoAdihydrolipoamide S succinyltransferase | S-Glutaryldihydrolipoamide + CoA → Dihydrolipoamide C8H17NOS2 + Glutaryl-CoA mitochondria | cytosol | 2.3.1.61 | PP_4189 | -
Glutaryl-CoA dehydrogenase (citosol) | FAD + Glutaryl-CoA mitochondria + H+ → Crotonoyl-CoA + CO2 + FADH2 | cytosol | 1.3.8.6, 1.3.99.7 | PP_0158 | -
L-aminoadipate-semialdehyde dehydrogenase (NADH) | L 2 Aminoadipate 6 semialdehyde C6H11NO3 + H2O + NAD+ → L 2 Aminoadipate C6H10NO4 + 2 H+ + NADH | cytosol | 1.2.1.31 | PP_5258 | -

Subsystem: Lysine metabolism